Pathway: Biosynthesis of various plant secondary metabolites - Streptococcus suis JS14 (serotype 14)
KEGG pathway sui00999
Organism: Streptococcus suis JS14 (serotype 14) (Prokaryotes > Bacteria > Bacilli > Streptococcus)
Genes are placed on KEGG's reference pathway by orthology. The organism may not use every step.
Class: Metabolism > Biosynthesis of other secondary metabolites

Reactions
- L-Methionine => S-Adenosyl-L-methionine. Orthophosphate + Diphosphate + S-Adenosyl-L-methionine <=> ATP + L-Methionine + H2O (R00177, EC 2.5.1.6). Catalysed by S-adenosylmethionine synthetase: SSUJS14_0654, SSUJS14_1591.
- cis-beta-D-Glucosyl-2-hydroxycinnamate => cis-2-Hydroxycinnamate. cis-beta-D-Glucosyl-2-hydroxycinnamate + H2O <=> cis-2-Hydroxycinnamate + D-Glucose (R04998, EC 3.2.1.21). Catalysed by beta-glucosidase: SSUJS14_2096, SSUJS14_2098.
